A KEGG organism pathway
Organism: Metallosphaera sedula Ron 12/II (Prokaryotes > Archaea > Thermoproteota > Metallosphaera)
The steps and any description are KEGG's general ones. This genome's genes are matched to them by orthology.

## Reactions
  L-Tyrosine <=> 3-(4-Hydroxyphenyl)pyruvate. L-Tyrosine + 2-Oxoglutarate <=> 3-(4-Hydroxyphenyl)pyruvate + L-Glutamate (R00734, EC 2.6.1.1, 2.6.1.9). Catalysed by aspartate aminotransferase: DFR88_09825; histidinol-phosphate aminotransferase: hisC (DFR88_08465).
  Prephenate => 3-(4-Hydroxyphenyl)pyruvate. Prephenate + NAD+ <=> 3-(4-Hydroxyphenyl)pyruvate + CO2 + NADH + H+ (R01728, EC 1.3.1.12). Catalysed by chorismate mutase / prephenate dehydrogenase: DFR88_08815.

This pathway is Novobiocin biosynthesis - Metallosphaera sedula Ron 12/II.
KEGG pathway mpru00401
Class: Metabolism > Biosynthesis of other secondary metabolites
